glycine synthesis in Arabidopsis thaliana
Subsystem of ArabidopsisCoreModel (SysBioInra/RBApy), a genome-scale metabolic model of Arabidopsis thaliana. It holds 7 reactions and 17 genes.

reaction | equation | compartment | EC | gene rule | PMID
ThrA_c: Thr aldolase | Threonine → Acetaldehyde + Glycine | cytosol | 4.1.2.5 | THA1 [AT1G08630] | -
ACDOxRed_c: ACD oxidoreductase | H2O, water + Nicotinamide adenine dinucleotide + Acetaldehyde → H+, proton + Nicotinamide adenine dinucleotide - reduced + Acetate | cytosol | 1.2.1.3 | ALDH22A1 [AT3G66658] or ALDH2C4 [AT3G24503] or ALDH3F1 [AT4G36250] or ALDH3H1 [AT1G44170] or ALDH7B4 [AT1G54100] | -
CAT_h: Catalase | 2 Hydrogen peroxide → 2 H2O, water + O2, oxygen | chloroplast | 1.11.1.6 | 4*(CAT3 [AT1G20620] or CAT1 [AT1G20630] or CAT2 [AT4G35090]) | -
GCAO_h: GCA oxidase | O2, oxygen + Glycolate → Glyoxylate + Hydrogen peroxide | chloroplast | 1.1.3.15 | GOX1 [AT3G14420] or GOX2 [AT3G14415] | -
SGAT_h: Ser:GLX aminotransferase | Serine + Glyoxylate → Glycine + Hydroxypyruvate | chloroplast | 2.6.1.45 | 2*(AGT [AT2G13360] | -
GCEADH_h: GCEA dehydrogenase | H+, proton + Nicotinamide adenine dinucleotide - reduced + Hydroxypyruvate → Nicotinamide adenine dinucleotide + Glycerate | chloroplast | 1.1.1.29 | HPR [AT1G68010] | -
GGAT_h: Glu:GLX aminotransferase | Glutamate + Glyoxylate → alpha-Ketoglutarate, 2-Oxoglutarate + Glycine | chloroplast | 2.6.1.4 | GGT1 [AT1G23310] or AOAT2 [AT1G70580] | -